Lactobacillus curvatus strain FBA2 (Tjmoutinho/Lactobacillus): Pyrimidine metabolism
Organism: Latilactobacillus curvatus
36 reactions and 38 genes.
The model file names no subsystems; reactions are grouped by the subsystem or pathway that their identifiers have in BiGG, VMH, KEGG or MetaCyc, so a group may be only a fragment of its pathway.

1. ATP:CMP phosphotransferase (rxn00364_c), EC 2.7.4.14, 2.7.4.25
   ATP + CMP + H+ ⇌ ADP + CDP  (cytosol)
   Genes: 28038_._19_._peg_._929

2. 2'-Deoxycytidine diphosphate:oxidized-thioredoxin 2'-oxidoreductase (rxn06076_c), EC 1.17.4.1
   CDP + trdrd → H2O + dCDP + trdox  (cytosol)
   Genes: (28038_._19_._peg_._1005 or 28038_._19_._peg_._454) and (28038_._19_._peg_._1006 or 28038_._19_._peg_._456) and (28038_._19_._peg_._453 or 28038_._19_._peg_._84)

3. ATP:dCMP phosphotransferase (rxn01219_c), EC 2.7.4.14, 2.7.4.25
   ATP + H+ + dCMP ⇌ ADP + dCDP  (cytosol)
   Genes: 28038_._19_._peg_._929

4. NADPH:oxidized-thioredoxin oxidoreductase (rxn05289_c), EC 1.6.4.5, 1.8.1.9
   NADPH + H+ + trdox ⇌ NADP + trdrd  (cytosol)
   Genes: 28038_._19_._peg_._481 or 28038_._19_._peg_._565 or 28038_._19_._peg_._824

5. 2'-Deoxyuridine 5'-triphosphate:oxydized-thioredoxin 2'-oxidoreductase (rxn05235_c), EC 1.17.4.2
   CTP + trdrd → H2O + dCTP + trdox  (cytosol)
   Genes: 28038_._19_._peg_._1511

6. 2'-Deoxyuridine 5'-triphosphate:oxydized-thioredoxin 2'-oxidoreductase (rxn05236_c), EC 1.17.4.2
   UTP + trdrd → H2O + dUTP + trdox  (cytosol)
   Genes: 28038_._19_._peg_._1511

7. dUTP nucleotidohydrolase (rxn01519_c), EC 3.6.1.19, 3.6.1.23
   H2O + dUTP → PPi + 2 H+ + dUMP  (cytosol)
   Genes: 28038_._19_._peg_._394 or 28038_._19_._peg_._1487

8. ATP:deoxyuridine 5'-phosphotransferase (rxn01518_c), EC 2.7.1.21
   ATP + Deoxyuridine ⇌ ADP + H+ + dUMP  (cytosol)
   Genes: 28038_._19_._peg_._1188

9. ATP:dUMP phosphotransferase (rxn01517_c), EC 2.7.4.4, 2.7.4.9
   ATP + H+ + dUMP ⇌ ADP + dUDP  (cytosol)
   Genes: 28038_._19_._peg_._706

10. 5,10-Methylenetetrahydrofolate:dUMP C-methyltransferase (rxn01520_c), EC 2.1.1.45
   5-10-Methylenetetrahydrofolate + dUMP → dTMP + Dihydrofolate  (cytosol)
   Genes: 28038_._19_._peg_._943

11. ATP:thymidine 5'-phosphotransferase (rxn01143_c), EC 2.7.1.21
   ATP + Thymidine ⇌ ADP + H+ + dTMP  (cytosol)
   Genes: 28038_._19_._peg_._1188

12. ATP:dTMP phosphotransferase (rxn01513_c), EC 2.7.4.12, 2.7.4.13, 2.7.4.9
   ATP + H+ + dTMP ⇌ ADP + dTDP  (cytosol)
   Genes: 28038_._19_._peg_._1739

13. 2'-Deoxyuridine 5'-diphosphate:oxidized-thioredoxin 2'-oxidoreductase (rxn06075_c), EC 1.17.4.1
   UDP + trdrd → H2O + dUDP + trdox  (cytosol)
   Genes: (28038_._19_._peg_._1005 or 28038_._19_._peg_._454) and (28038_._19_._peg_._1006 or 28038_._19_._peg_._456) and (28038_._19_._peg_._453 or 28038_._19_._peg_._84)

14. Cytosine aminohydrolase (rxn00717_c), EC 3.5.4.1
   H2O + H+ + Cytosine → NH3 + Uracil  (cytosol)
   Genes: 28038_._19_._peg_._1264

15. uracil hydro-lyase (adding D-ribose 5-phosphate;pseudouridine-5'-phosphate-forming) (rxn00776_c), EC 3.2.-.-, 4.2.1.70
   Uracil + ribose-5-phosphate → H2O + Pseudouridine 5'-phosphate  (cytosol)
   Genes: (28038_._19_._peg_._1374 or 28038_._19_._peg_._644 or 28038_._19_._peg_._997) and 28038_._19_._peg_._1476 and 28038_._19_._peg_._923

16. UMP:diphosphate phospho-alpha-D-ribosyltransferase (rxn00711_c), EC 2.4.2.9
   Uracil + PRPP → PPi + H+ + UMP  (cytosol)
   Genes: 28038_._19_._peg_._1183 and 28038_._19_._peg_._996

17. GTP:uridine 5'-phosphotransferase (rxn00713_c), EC 2.7.1.48
   GTP + Uridine ⇌ GDP + H+ + UMP  (cytosol)
   Genes: 28038_._19_._peg_._1426

18. ATP:UMP phosphotransferase (rxn00119_c), EC 2.7.4.14, 2.7.4.22, 2.7.4.4
   ATP + H+ + UMP ⇌ ADP + UDP  (cytosol)
   Genes: 28038_._19_._peg_._1832 or 28038_._19_._peg_._706

19. ATP:uridine 5'-phosphotransferase (rxn00709_c), EC 2.7.1.48
   ATP + Uridine ⇌ ADP + H+ + UMP  (cytosol)
   Genes: 28038_._19_._peg_._1426

20. ITP:uridine 5'-phosphotransferase (rxn00715_c), EC 2.7.1.48
   ITP + Uridine ⇌ H+ + IDP + UMP  (cytosol)
   Genes: 28038_._19_._peg_._1426

21. ITP:cytidine 5'-phosphotransferase (rxn00707_c), EC 2.7.1.48
   ITP + Cytidine ⇌ CMP + H+ + IDP  (cytosol)
   Genes: 28038_._19_._peg_._929

22. dCMP aminohydrolase (rxn01217_c), EC 3.5.4.12
   H2O + H+ + dCMP → NH3 + dUMP  (cytosol)
   Genes: 28038_._19_._peg_._871

23. (S)-Dihydroorotate amidohydrolase (rxn01465_c), EC 3.5.2.3
   H2O + S-Dihydroorotate ⇌ H+ + N-Carbamoyl-L-aspartate  (cytosol)
   Genes: 28038_._19_._peg_._993

24. GTP:cytidine 5'-phosphotransferase (rxn00369_c), EC 2.7.1.-, 2.7.1.48
   GTP + Cytidine ⇌ GDP + CMP + H+  (cytosol)
   Genes: 28038_._19_._peg_._1426

25. UTP:L-glutamine amido-ligase (ADP-forming) (rxn00412_c), EC 6.3.4.2
   H2O + ATP + L-Glutamine + UTP → ADP + Phosphate + L-Glutamate + CTP + 2 H+  (cytosol)
   Genes: 28038_._19_._peg_._1686

26. UTP:ammonia ligase(ADP-forming) (rxn00410_c), EC 6.3.4.2
   ATP + NH3 + UTP ⇌ ADP + Phosphate + CTP + 2 H+  (cytosol)
   Genes: 28038_._19_._peg_._1686

27. 5-Methylcytosine aminohydrolase (rxn01025_c), EC 3.5.4.1
   H2O + H+ + 5-Methylcytosine → NH3 + Thymine  (cytosol)
   Genes: 28038_._19_._peg_._1264

28. hydrogen-carbonate:L-glutamine amido-ligase (ADP-forming, carbamate-phosphorylating) (rxn00414_c), EC 6.3.5.5
   H2O + 2 ATP + L-Glutamine + H2CO3 → 2 ADP + Phosphate + L-Glutamate + 2 H+ + Carbamoylphosphate  (cytosol)
   Genes: 28038_._19_._peg_._991 and 28038_._19_._peg_._992

29. Carbamoyl-phosphate:L-aspartate carbamoyltransferase (rxn01018_c), EC 2.1.3.2
   L-Aspartate + Carbamoylphosphate → Phosphate + H+ + N-Carbamoyl-L-aspartate  (cytosol)
   Genes: 28038_._19_._peg_._994

30. ATP:cytidine 5'-phosphotransferase (rxn00365_c), EC 2.7.1.-, 2.7.1.213, 2.7.1.48
   ATP + Cytidine ⇌ ADP + CMP + H+  (cytosol)
   Genes: 28038_._19_._peg_._1426

31. UTP:cytidine 5'-phosphotransferase (rxn00368_c), EC 2.7.1.48
   UTP + Cytidine ⇌ UDP + CMP + H+  (cytosol)
   Genes: 28038_._19_._peg_._1426

32. Deoxycytidine aminohydrolase (rxn01800_c), EC 3.5.4.14, 3.5.4.5
   H2O + H+ + Deoxycytidine → NH3 + Deoxyuridine  (cytosol)
   Genes: 28038_._19_._peg_._697

33. (S)-dihydroorotate:fumarate oxidoreductase (rxn01360_c), EC 1.3.3.1, 1.3.98.1
   O2 + S-Dihydroorotate → H2O2 + Orotate  (cytosol)
   Genes: 28038_._19_._peg_._496

34. Orotidine-5'-phosphate:diphosphate phospho-alpha-D-ribosyl-transferase (rxn01362_c), EC 2.4.2.10
   PRPP + Orotate → PPi + H+ + Orotidylic acid  (cytosol)
   Genes: 28038_._19_._peg_._987 or 28038_._19_._peg_._683

35. orotidine-5'-phosphate carboxy-lyase (UMP-forming) (rxn00710_c), EC 4.1.1.23
   H+ + Orotidylic acid → CO2 + UMP  (cytosol)
   Genes: 28038_._19_._peg_._988

36. Cytidine aminohydrolase (rxn01368_c), EC 3.5.4.5
   H2O + H+ + Cytidine → NH3 + Uridine  (cytosol)
   Genes: 28038_._19_._peg_._697